Cardiolipin Biosynthesis CL(15:0/15:1(9Z)/20:0/20:0) (PW011721)

Organism: Saccharomyces cerevisiae S288C
Source: YMDB

Proteins:
Probable 1-acyl-sn-glycerol-3-phosphate acyltransferase (SLC1, YDL052C, P33333); Glycerol-3-phosphate O-acyltransferase 1 (GPT1, YBL011W, P32784); Glycerol-3-phosphate O-acyltransferase 2 (GPT2, YKR067W, P36148); Lysophospholipid acyltransferase (ALE1, YOR175C, Q08548); CDP-diacylglycerol--glycerol-3-phosphate 3-phosphatidyltransferase (PGS1, YCL004W, P25578); Phosphatidate cytidylyltransferase (CDS1, YBR029C, P38221); Cardiolipin synthase (CRD1, YDL142C, Q07560); Lipase 5 (TGL5, YOR081C, Q12043); Lipase 4 (TGL4, YKR089C, P36165); Phosphatidylglycerophosphatase GEP4, mitochondrial (GEP4, YHR100C, P38812); Taz1p (N1NWI7); Cld1p (N1P9W4); Mitochondrial distribution and morphology protein 35 (MDM35, YKL053C-A, O60200); Mitochondrial distribution and morphology protein 10 (MDM10, YAL010C, P18409); Maintenance of mitochondrial morphology protein 1 (MMM1, YLL006W, P41800); Mitochondrial distribution and morphology protein 34 (MDM34, YGL219C, P53083); Phosphatidate cytidylyltransferase, mitochondrial (TAM41, YGR046W, P53230); Protein UPS1, mitochondrial (UPS1, YLR193C, Q05776); Lysophosphatidic acid:oleoyl-CoA acyltransferase 1 (LOA1, YPR139C, Q06508); Mitochondrial distribution and morphology protein 12 (MDM12, YOL009C, Q92328)

Metabolites:
Coenzyme A; Glycerol 3-phosphate; Pyrophosphate; LPA(16:0/0:0); Cytidine triphosphate; Palmityl-CoA; Dihydroxyacetone phosphate; Cytidine monophosphate; NADPH; NADP; hexadec-2-enoyl-CoA; palmitoyl-CoA; hydron; water; phosphate; PA(16:0/16:1(9Z)); CL(15:0/15:1(9Z)/20:0/20:0); 1-MLCL(0:0/16:0/16:0/16:0); 2-MLCL(16:0/16:0/16:0/0:0); CDP-DG(15:0/15:1(9Z)); CDP-DG(20:0/20:0); PA(15:0/15:1(9Z)); PGP(15:0/15:1(9Z)); PG(15:0/15:1(9Z)); Glycerone phosphate

Reactions of these enzymes among the pathway's metabolites:
1. PA(15:0/15:1(9Z)) + Hydrogen Ion + Cytidine triphosphate => Pyrophosphate + CDP-DG(15:0/15:1(9Z)); enzyme: Phosphatidate cytidylyltransferase (CDS1), Phosphatidate cytidylyltransferase, mitochondrial (TAM41)
2. CDP-DG(15:0/15:1(9Z)) + Glycerol 3-phosphate => PGP(15:0/15:1(9Z)) + Hydrogen Ion + Cytidine monophosphate; enzyme: CDP-diacylglycerol--glycerol-3-phosphate 3-phosphatidyltransferase (PGS1)
3. PGP(15:0/15:1(9Z)) + Water => Phosphate + PG(15:0/15:1(9Z)); enzyme: Phosphatidylglycerophosphatase GEP4, mitochondrial (GEP4)
4. PG(15:0/15:1(9Z)) + CDP-DG(20:0/20:0) => Cytidine monophosphate + Hydrogen Ion + CL(15:0/15:1(9Z)/20:0/20:0); enzyme: Cardiolipin synthase (CRD1)
5. CL(15:0/15:1(9Z)/20:0/20:0) => 1-MLCL(0:0/16:0/16:0/16:0); enzyme: Cld1p (N1P9W4)
6. 2-MLCL(16:0/16:0/16:0/0:0) => CL(15:0/15:1(9Z)/20:0/20:0); enzyme: Taz1p (N1NWI7)